Ubiquinone and other terpenoid-quinone biosynthesis - Leifsonia xyli subsp. cynodontis DSM 46306
KEGG pathway lxy00130
Organism: Leifsonia xyli subsp. cynodontis DSM 46306 (Prokaryotes > Bacteria > Actinomycetota > Leifsonia)
The steps and any description are KEGG's general ones. This genome's genes are matched to them by orthology.
Class: Metabolism > Metabolism of cofactors and vitamins

Ubiquinone (UQ), also called coenzyme Q, and plastoquinone (PQ) are electron carriers in oxidative phosphorylation and photosynthesis, respectively. The quinoid nucleus of ubiquinone is derived from the shikimate pathway; 4-hydroxybenzoate is directly formed from chorismate in bacteria, while it can be formed from either chorismate or tyrosine in yeast. The following biosynthesis of terpenoid moiety involves reactions of prenylation, decarboxylation, and three hydroxylations alternating with three methylations. The order of these reactions are somewhat different between bacteria and yeast. Phylloquinone (vitamin K1), menaquinone (vitamin K2), and tocopherol (vitamin E) are fat-soluble vitamins. Phylloquinone is a compound present in all photosynthetic plants serving as a cofactor for photosystem I-mediated electron transport. Menaquinone is an obligatory component of the electron-transfer pathway in bacteria.

Menaquinone biosynthesis, chorismate (+ polyprenyl-PP) => menaquinol (module M00116, partly present):
1. Chorismate <=> Isochorismate (R01717, EC 5.4.4.2). Catalysed by menaquinone-specific isochorismate synthase: O159_02410.
2. Isochorismate => 2-Succinyl-5-enolpyruvyl-6-hydroxy-3-cyclohexene-1-carboxylate. Isochorismate + 2-Oxoglutarate <=> 2-Succinyl-5-enolpyruvyl-6-hydroxy-3-cyclohexene-1-carboxylate + CO2 (R08165, EC 2.2.1.9). Catalysed by 2-succinyl-5-enolpyruvyl-6-hydroxy-3-cyclohexene-1-carboxylate synthase: O159_26360.
3. 2-Succinyl-5-enolpyruvyl-6-hydroxy-3-cyclohexene-1-carboxylate => (1R,6R)-6-Hydroxy-2-succinylcyclohexa-2,4-diene-1-carboxylate. Reaction R08166. No gene is listed for this step.
4. (1R,6R)-6-Hydroxy-2-succinylcyclohexa-2,4-diene-1-carboxylate => 2-Succinylbenzoate. 2-Succinylbenzoate + H2O <=> (1R,6R)-6-Hydroxy-2-succinylcyclohexa-2,4-diene-1-carboxylate (R04031, EC 4.2.1.113). Catalysed by o-succinylbenzoate synthase: O159_26420.
5. 2-Succinylbenzoate => 2-Succinylbenzoyl-CoA. ATP + 2-Succinylbenzoate + CoA <=> AMP + Diphosphate + 2-Succinylbenzoyl-CoA (R04030, EC 6.2.1.26). Catalysed by o-succinylbenzoate---CoA ligase: O159_26400.
6. 2-Succinylbenzoyl-CoA <=> 1,4-Dihydroxy-2-naphthoyl-CoA. 2-Succinylbenzoyl-CoA <=> 1,4-Dihydroxy-2-naphthoyl-CoA + H2O (R07263, EC 4.1.3.36). Catalysed by naphthoate synthase: O159_26410.
7. 1,4-Dihydroxy-2-naphthoyl-CoA => 1,4-Dihydroxy-2-naphthoate. Reaction R07262. No gene is listed for this step.
8. 1,4-Dihydroxy-2-naphthoate + all-trans-Polyprenyl diphosphate => Demethylmenaquinol. all-trans-Polyprenyl diphosphate + 1,4-Dihydroxy-2-naphthoate <=> Demethylmenaquinol + Diphosphate + CO2 (R10757, EC 2.5.1.74). Catalysed by 1,4-dihydroxy-2-naphthoate polyprenyltransferase: O159_26390.
9. Demethylmenaquinol => Menaquinol. Demethylmenaquinol + S-Adenosyl-L-methionine <=> Menaquinol + S-Adenosyl-L-homocysteine (R09736, EC 2.1.1.163). Catalysed by demethylmenaquinone methyltransferase / 2-methoxy-6-polyprenyl-1,4-benzoquinol methylase: O159_02420.

Further reactions:
2-Methoxy-6-all-trans-polyprenyl-1,4-benzoquinol => 5-Methoxy-2-methyl-3-(all-trans-polyprenyl)benzene-1,4-diol. S-Adenosyl-L-methionine + 2-Methoxy-6-all-trans-polyprenyl-1,4-benzoquinol <=> S-Adenosyl-L-homocysteine + 5-Methoxy-2-methyl-3-(all-trans-polyprenyl)benzene-1,4-diol (R09737, EC 2.1.1.201). Catalysed by demethylmenaquinone methyltransferase / 2-methoxy-6-polyprenyl-1,4-benzoquinol methylase: O159_02420.
Phylloquinone => Phylloquinol. Phylloquinone + NADH + H+ <=> Phylloquinol + NAD+ (R03816, EC 1.6.5.2). Catalysed by NAD(P)H dehydrogenase (quinone): O159_19180.
Menaquinone => Menaquinol. Menaquinone + H+ + NADH <=> Menaquinol + NAD+ (R02964, EC 1.6.5.2). Catalysed by NAD(P)H dehydrogenase (quinone): O159_19180.
2-Polyprenyl-6-methoxy-1,4-benzoquinone + S-Adenosyl-L-methionine <=> 2-Polyprenyl-3-methyl-6-methoxy-1,4-benzoquinone + S-Adenosyl-L-homocysteine (R08774). Catalysed by demethylmenaquinone methyltransferase / 2-methoxy-6-polyprenyl-1,4-benzoquinol methylase: O159_02420.
